One subsystem of AGORA2 Enterobacter aerogenes KCTC 2190, a genome-scale metabolic model of Enterobacter aerogenes KCTC 2190, version 2.01: 4 reactions and 4 genes.

1. Cystathionine Gamma-Lyase, EC 4.4.1.1
   H2O + selenomethionine <=> 2-Oxobutanoate + Methaneselenol + Ammonium  (cytosol)
   Genes: 1028307.3.3764.peg

2. Se-Adenosylselenohomocysteine Hydrolase, EC 3.3.1.1
   H2O + Se-Adenosylselenohomocysteine => Adenosine + Selenohomocysteine  (cytosol)
   Genes: g.55.peg.1182

3. Selanocystathionine Beta-Synthase, EC 4.2.1.22
   Selenohomocysteine + L-serine => H2O + Selenocystathionine  (cytosol)
   Genes: g.55.peg.3246

4. Selenophosphate Synthase, EC 2.7.9.3
   ATP + H2O + Selenide => AMP + phosphate + Selenophosphate  (cytosol)
   Genes: g.55.peg.3878

Genes: 1028307.3.3764.peg, g.55.peg.1182, g.55.peg.3246, g.55.peg.3878

Subsystem: Selenoamino acid metabolism